Integrated stress response (ISR) signaling pathway - Bifidobacterium breve UCC2003
KEGG pathway bbru04156
Organism: Bifidobacterium breve UCC2003 (Prokaryotes > Bacteria > Actinomycetota > Bifidobacterium)
Derived from the reference map by orthology, which does not show that the pathway is active here.
Class: Cellular Processes > Cell growth and death

Genes
  dnaK (Bbr_0124): molecular chaperone DnaK [K04043]
  groEL (Bbr_1364): 60 kDa chaperonin GroEL [K04077; EC 5.6.1.7]
